One subsystem of AGORA2 Enterococcus faecium E1861, a genome-scale metabolic model of Enterococcus faecium E1861, version 2.01: 9 reactions and 11 genes.

1. 1,4-beta-D-Glucan glucohydrolase, EC 3.2.1.21
   cellobiose + Water → 2 D-glucose  (cytosol)
   Genes: OK5_RS11845 or OK5_RS06530 or OK5_RS13275 or OK5_RS15785

2. beta-glucosidase (methyl-alpha-D-glucoside), EC 3.2.1.21
   Water + alpha-Methyl-D-glucoside ⇌ D-glucose + methanol  (cytosol)
   Genes: OK5_RS15785 or OK5_RS06530 or OK5_RS13275 or OK5_RS11845

3. beta-glucosidase, EC 3.2.1.21
   Water + beta-Methylglucoside ⇌ D-glucose + methanol  (cytosol)
   Genes: OK5_RS13275 or OK5_RS06530 or OK5_RS11845 or OK5_RS15785

4. Maltose phosphorylase, EC 2.4.1.8
   Maltose + hydrogenphosphate ⇌ beta D-Glucose 1-phosphate + D-glucose  (cytosol)
   Genes: (OK5_RS12850 or OK5_RS17805) and (OK5_RS17805 or OK5_RS12850)

5. alpha,alpha-Trehalose:orthophosphate beta-D-glucosyltransferase, EC 2.4.1.64
   hydrogenphosphate + Trehalose ⇌ beta D-Glucose 1-phosphate + D-glucose  (cytosol)
   Genes: (OK5_RS17805 or OK5_RS12850) and (OK5_RS17805 or OK5_RS12850)

6. Alpha-Glucosidase, EC 3.2.1.20
   Water + Maltose → 2 D-glucose  (cytosol)
   Genes: OK5_RS08175 or OK5_RS08825

7. maltose-6-phosphate hydrolase, EC 3.2.1.122
   Water + Maltose 6-phosphate → D-Glucose 6-phosphate + D-glucose  (cytosol)
   Genes: OK5_RS09485

8. maltose O-acetyltransferase, EC 2.3.1.79
   Acetyl-CoA + Maltose ⇌ Acetyl-maltose + Coenzyme A  (cytosol)
   Genes: OK5_RS13890

9. trehalose-6-phosphate hydrolase, EC 3.2.1.93
   Water + alpha,alpha-Trehalose 6-phosphate → D-Glucose 6-phosphate + D-glucose  (cytosol)
   Genes: OK5_RS12660

Subsystem: Starch and sucrose metabolism